EMBL GEMs Lactobacillus delbrueckii subsp bulgaricus ATCC 11842 JCM 1002, a genome-scale metabolic model of Lactobacillus delbrueckii subsp bulgaricus ATCC 11842 JCM 1002: subsystems with one or two reactions
The model file names no subsystems; reactions are grouped by the subsystem or pathway that their identifiers have in BiGG, VMH, KEGG or MetaCyc, so a group may be only a fragment of its pathway.

PHAs Metabolism
1. 3 Hydroxyacyl ACPCoA Transacylase
   (R)-3-Hydroxyhexanoyl-[acyl-carrier protein] + CoA <-> Acyl carrier protein + (R)-Hydroxyhexanoyl-CoA  (cytosol)
2. 3R  3 Hydroxyacyl CoANADP oxidoreductase, EC 1.1.1.36
   3-Oxohexanoyl-CoA + H+ + NADPH <-> NADP+ + (R)-Hydroxyhexanoyl-CoA  (cytosol)

Benzoate degradation
1. 3-oxoadipyl-CoA thiolase, EC 2.3.1.174
   CoA + 3-Oxoadipyl-CoA -> Acetyl-CoA + Succinyl-CoA  (cytosol)
   Genes: WP_011543829.1

Galactose metabolism
1. 6-phospho-beta-galactosidase
   H2O + Lactose-6-phosphate -> D-Glucose + D-Galactose 6-phosphate  (cytosol)
   Genes: WP_003613535.1
2. Galactose-6-phosphate isomerase
   D-Galactose 6-phosphate <-> D-Tagatose 6-phosphate  (cytosol)

Lipids
1. Acetyl CoA C acyltransferase  decanoyl CoA, EC 2.3.1.16
   Acetyl-CoA + Decanoyl CoA <-> 3-Oxododecanoyl-CoA + CoA  (cytosol)
2. Acyl CoA dehydrogenase  decanoyl CoA, EC 1.1.1, 1.3.99.3
   NAD+ + Decanoyl CoA <-> Trans-Dec-2-enoyl-CoA + H+ + NADH  (cytosol)

Pyruvate Met
1. Acylphosphatase (2), EC 3.6.1.7
   Acetyl phosphate + H2O -> Acetate + H+ + Phosphate  (cytosol)
   Genes: WP_011544074.1

Nucleotides
1. Adenylate kinase (d form)
   DAMP + DATP <-> 2 DADP  (cytosol)
   Genes: WP_003622476.1
2. Adenylate kinase
   CTP + DCMP <-> CDP + DCDP  (cytosol)

Purine metabolism (De novo)
1. Phosphoribosylaminoimidazole carboxylase  ATP dependent
   5-amino-1-(5-phospho-D-ribosyl)imidazole + ATP + CO2 + H2O -> 5-amino-1-(5-phospho-D-ribosyl)imidazole-4-carboxylate + ADP + 2 H+ + Phosphate  (cytosol)
   Genes: WP_004560842.1 and WP_041806792.1

Methylglyoxal Metabolism
1. Methylglyoxal synthase, EC 4.2.3.3
   Dihydroxyacetone phosphate -> Methylglyoxal + Phosphate  (cytosol)
   Genes: none (spontaneous)
2. Aldose reductase (methylglyoxal), EC 1.1.1.-
   H+ + Methylglyoxal + NADPH -> Acetol + NADP+  (cytosol)
   Genes: WP_003624059.1 or WP_011544357.1

beta-Alanine metabolism
1. B alanine pyruvate aminotransferase, EC 2.6.1.18
   Beta-Alanine + Pyruvate <-> L-Alanine + Malonate semialdehyde  (cytosol)

ARG transport
1. Arginine/ornithine antiporter
   Ornithine [cytosol] + L-Arginine [extracellular space] <-> L-Arginine [cytosol] + Ornithine [extracellular space]
   Genes: WP_011543748.1

Secondary transporters
1. Chorismate transport inout via proton symport
   H+ [extracellular space] + Chorismate [extracellular space] <-> Chorismate [cytosol] + H+ [cytosol]

Glycerolipid metabolism
1. Dihydroxyacetone kinase, EC 2.7.1.29
   ATP + Dihydroxyacetone -> ADP + Dihydroxyacetone phosphate + H+  (cytosol)
   Genes: WP_011544316.1

Folate biosynthesis
1. Dihydroneopterin aldolase
   Dihydroneopterin -> Glycolaldehyde + 2 Amino 4 hydroxy 6 hydroxymethyl 7 8 dihydropteridine  (cytosol)
   Genes: WP_011543575.1
2. Dihydropteroate synthase
   4-Aminobenzoate + 2 Amino 4 hydroxy 6 hydroxymethyl 7 8 dihydropteridine -> Dihydropteroate + H2O  (cytosol)
   Genes: WP_003621229.1

Phenylacetyl-CoA pathway
1. 1,2-Dihydroxy-1,2-dihydrophenylacetyl-CoA Hydratase/Isomerase/Ketothiolase complex
   CoA + 2 H2O + 1,2-Dihydroxy-1,2-dihydrophenylacetyl-CoA -> (3S)-3-Hydroxyadipyl-CoA + Acetyl-CoA + H+ + H2  (cytosol)

Polyprenyl Metabolism
1. Decaprenyl synthase, EC 2.5.1.91
   Farnesyl diphosphate + 7 Isopentenyl diphosphate -> 7 Diphosphate + All trans Decaprenyl diphosphate  (cytosol)
2. Undecaprenyl-diphosphate synthase
   Isopentenyl diphosphate + All trans Decaprenyl diphosphate -> Diphosphate + Undecaprenyl diphosphate  (cytosol)
   Genes: WP_003618576.1

Energy Metabolism
1. Menaquinone:FAD oxidoreductase
   FADH2 + Menaquinone 8 -> FAD + Menaquinol 8  (cytosol)
2. NAD:FAD oxidoreductase
   FADH2 + 2 NAD+ + Ferredoxin (reduced form 4:2) <-> FAD + 2 NADH + Ferredoxin (oxidized form 4:2)  (cytosol)

Fatty Acid Metabolism
1. FAO10
   ATP + 9 CoA + 7 FAD + 8 H2O + 8 NAD+ + Octadecenoate (n-C18:1) -> 9 Acetyl-CoA + AMP + 7 FADH2 + 8 H+ + 8 NADH + Diphosphate  (cytosol)
2. FAS200
   3 H+ + Malonyl-CoA + 2 NADPH + Octadecanoate (n-C18:0) -> CO2 + CoA + H2O + 2 NADP+ + Arachidic acid  (cytosol)

Fatty acid synthesis
1. Fatty acid biosynthesis (n-C20:0)
   3 H+ + Malonyl-[acyl-carrier protein] + 2 NADPH + Octadecanoyl-ACP (n-C18:0ACP) -> Acyl carrier protein + CO2 + H2O + 2 NADP+ + Eicosanoyl-ACP (n-C20:0)  (cytosol)

Fructose and mannose metabolism
1. D Fructose 1 phosphate D glyceraldehyde 3 phosphate lyase, EC 4.1.2.13
   D-Fructose 1-phosphate <-> Dihydroxyacetone phosphate + D-Glyceraldehyde  (cytosol)
   Genes: WP_003613944.1

Glutamate metabolism
1. Glutamine synthetase, EC 6.3.1.2
   ATP + L-Glutamate + Ammonium -> ADP + L-Glutamine + H+ + Phosphate  (cytosol)
   Genes: WP_011544066.1

Glyoxylate Metabolism
1. Glycerate kinase, EC 2.7.1.31
   ATP + (R)-Glycerate -> 3-Phospho-D-glycerate + ADP + H+  (cytosol)
   Genes: WP_011543885.1

Glyoxylate and dicarboxylate metabolism
1. Glycolate oxidase, EC 1.1.3.15
   Glycolate + O2 -> Glyoxylate + Hydrogen peroxide  (cytosol)
   Genes: WP_041806741.1
2. Serine-glyoxilate aminotransferase, EC 2.6.1.45
   Glyoxylate + L-Serine <-> Glycine + Hydroxypyruvate  (cytosol)

Glycine, serine, alanine, and threonine metabolism
1. HSDx, EC 1.1.1.3
   L-Homoserine + NAD+ <-> L-Aspartate 4-semialdehyde + H+ + NADH  (cytosol)
   Genes: WP_004560785.1

Inositol Metabolism
1. Methylmalonate-semialdehyde dehydrogenase (malonic semialdehyde), EC 1.2.1.27
   CoA + Malonate semialdehyde + NAD+ -> Acetyl-CoA + CO2 + NADH  (cytosol)

Sulfur metabolism
1. Metanesulfonate reductase  NADPH2, EC 1.8.2.2
   3 H2O + 3 NADP+ + Methanethiol <-> 4 H+ + Methanesulfonate + 3 NADPH  (cytosol)

Vitamins and Cofactor Biosynthesis
1. 5,10-methylenetetrahydrofolate reductase (FADH2), EC 1.7.99.5
   FADH2 + H+ + 5,10-Methylenetetrahydrofolate -> 5-Methyltetrahydrofolate + FAD  (cytosol)
2. Phosphopantothenate-cysteine ligase, EC 6.3.2.5
   D-4'-Phosphopantothenate + CTP + L-Cysteine -> N-((R)-4-Phosphopantothenoyl)-L-cysteine + CDP + H+ + Phosphate  (cytosol)
   Genes: WP_003619769.1

Nicotinate and nicotinamide metabolism
1. NAPRTase, EC 2.4.2.11
   H+ + Nicotinate + 5-Phospho-alpha-D-ribose 1-diphosphate -> Nicotinate D-ribonucleotide + Diphosphate  (cytosol)
   Genes: WP_011677997.1

Purine metabolism
1. Nucleoside diphosphate kinase  ATPIDP, EC 2.7.4.6
   ATP + IDP -> ADP + ITP  (cytosol)

Biomass and maintenance functions
1. Nucleoside-triphosphatase (ATP), EC 3.6.4.9
   ATP + H2O -> ADP + H+ + Phosphate  (cytosol)
   Genes: WP_003618620.1 or WP_011543630.1 or WP_011544037.1
2. ATP maintenance requirement, EC 3.6.1.15, 3.6.1.3, 3.6.1.5
   ATP + H2O -> ADP + H+ + Phosphate  (cytosol)
   Genes: none (spontaneous)

Nitrogen metabolism
1. Nitrite Reductase (Menaquinole-8, periplasm)
   3 Menaquinol 8 [cytosol] + 2 H+ [periplasm] + Nitrite [periplasm] -> 3 Menaquinone 8 [cytosol] + 2 H2O [periplasm] + Ammonium [periplasm]

Central Metabolism
1. 2-ketoglutarate ferredoxin oxidoreductase
   2-Oxoglutarate + CoA + Ferredoxin (oxidized form 4:2) -> CO2 + H+ + Succinyl-CoA + Ferredoxin (reduced form 4:2)  (cytosol)

Gluconeogenesis
1. Pyruvate dehydrogenase (lipoamide), EC 1.2.4.1
   H+ + Pyruvate + Lipoamide -> CO2 + S-Acetyldihydrolipoamide  (cytosol)
   Genes: WP_011543784.1
2. Pyruvate dehydrogenase (dihydrolipoamide) reversible, EC 2.3.1.12
   CoA + S-Acetyldihydrolipoamide <-> Acetyl-CoA + Dihydrolipoamide  (cytosol)

TCA cycle
1. Pyruvate dehydrogenase (dihydrolipoamide dehydrogenase) reversible, EC 1.8.1.4
   NAD+ + Dihydrolipoamide -> H+ + NADH + Lipoamide  (cytosol)
   Genes: WP_011543784.1

Phenylalanine metabolism
1. Phenylacetyl-CoA oxygenase/reductase
   H2 + O2 + Phenylacetyl-CoA -> 1,2-Dihydroxy-1,2-dihydrophenylacetyl-CoA  (cytosol)

Propanoate metabolism
1. Propionyl-CoA carboxylase, EC 6.4.1.3
   ATP + Bicarbonate + Propanoyl-CoA -> ADP + H+ + (S)-Methylmalonyl-CoA + Phosphate  (cytosol)

Respiration
1. Polyphosphate kinase
   ATP + Diphosphate -> ADP + Inorganic triphosphate  (cytosol)
   Genes: WP_011543688.1

Histidine metabolism
1. Phosphoribosylpyrophosphate synthetase, EC 2.7.6.1
   ATP + Alpha-D-Ribose 5-phosphate <-> AMP + H+ + 5-Phospho-alpha-D-ribose 1-diphosphate  (cytosol)
   Genes: WP_003620753.1

Raffinose Metabolism
1. Raffinose hydrolyzing enzyme, EC 3.2.1.26
   H2O + Raffinose -> D-Fructose + Melibiose  (cytosol)
   Genes: WP_080571473.1

Glycogen and sucrose metabolism
1. Sucrose phosphate synthase, EC 2.4.1.14
   D-Fructose 6-phosphate + UDPglucose -> H+ + Sucrose 6-phosphate + UDP  (cytosol)
2. Sucrose-phosphate phosphatase, EC 3.1.3.24
   H2O + Sucrose 6-phosphate -> Phosphate + Sucrose  (cytosol)
   Genes: WP_041806406.1

Oxidoreduction of electron transfer metabolites
1. Succinyl-coA reductase (NADPH), EC 1.2.1.76
   H+ + NADPH + Succinyl-CoA <-> CoA + NADP+ + Succinic semialdehyde  (cytosol)
   Genes: WP_011543932.1

Lipopolysaccharide biosynthesis
1. DTDP-4-dehydrorhamnose reductase, EC 1.1.1.133
   DTDP-L-rhamnose + NADP+ <-> DTDP-4-dehydro-6-deoxy-L-mannose + H+ + NADPH  (cytosol)
   Genes: WP_002880229.1

Tryptophan metabolism
1. Tryptophan transaminase, EC 2.6.1.27
   2-Oxoglutarate + L-Tryptophan <-> L-Glutamate + Indolepyruvate  (cytosol)
   Genes: WP_011543798.1 or WP_011544024.1

Aminosugar metabolism
1. UDP-N-acetyl-D-glucosamine 2-epimerase (Hydrolysis), EC 5.1.3.7
   H2O + UDP-N-acetyl-D-glucosamine -> N-Acetyl-D-mannosamine + H+ + UDP  (cytosol)
   Genes: WP_011543704.1